Transport, Inner Membrane in an organism or community that the file does not name (part 1 of 2)
Subsystem of P3_A9 (Mvgnu/glyclact), a genome-scale metabolic model of an organism or community that the file does not name. It holds 242 reactions and 148 genes.
The model file names no subsystems; reactions are grouped by the subsystem or pathway that their identifiers have in BiGG, VMH, KEGG or MetaCyc, so a group may be only a fragment of its pathway.

1. 1,2 diacylglycerol transport via flipping (periplasm to cytoplasm, n-C14:0) (12DGR140tipp)
   1,2-Diacyl-sn-glycerol (ditetradecanoyl, n-C14:0) [periplasm] → 1,2-Diacyl-sn-glycerol (ditetradecanoyl, n-C14:0) [cytosol]

2. 1,2 diacylglycerol transport via flipping (periplasm to cytoplasm, n-C16:0) (12DGR160tipp)
   1,2-Diacyl-sn-glycerol (dihexadecanoyl, n-C16:0) [periplasm] → 1,2-Diacyl-sn-glycerol (dihexadecanoyl, n-C16:0) [cytosol]

3. 1,2 diacylglycerol transport via flipping (periplasm to cytoplasm, n-C18:0) (12DGR180tipp)
   1,2-Diacyl-sn-glycerol (dioctadecanoyl, n-C18:0) [periplasm] → 1,2-Diacyl-sn-glycerol (dioctadecanoyl, n-C18:0) [cytosol]

4. 1,2 diacylglycerol transport via flipping (periplasm to cytoplasm, n-C18:1) (12DGR181tipp)
   1,2-Diacyl-sn-glycerol (dioctadec-11-enoyl, n-C18:1) [periplasm] → 1,2-Diacyl-sn-glycerol (dioctadec-11-enoyl, n-C18:1) [cytosol]

5. 1,3-propanediol transporter (facilitated diffusion, periplasm) (13PPDtpp)
   1,3-Propanediol [periplasm] ⇌ 1,3-Propanediol [cytosol]

6. 1,4-alpha-D-glucan transport via ABC system (periplasm) (14GLUCANabcpp)
   1,4-alpha-D-glucan [periplasm] + ATP [cytosol] + H2O [cytosol] → 1,4-alpha-D-glucan [cytosol] + ADP [cytosol] + H+ [cytosol] + Phosphate [cytosol]
   Genes: IEIDKBMP_00380 or IEIDKBMP_05307 or (IEIDKBMP_04626 and IEIDKBMP_05307)

7. 2 5 diketo D gluconate transport via proton symport  reversible  periplasm (25DKGLCNt2rpp)
   2,5-diketo-D-gluconate [periplasm] + H+ [periplasm] → 2,5-diketo-D-gluconate [cytosol] + H+ [cytosol]

8. 2-Acyl-sn-glycero-3-phosphatidate (n-C14:1) transporter via facilitated diffusion (periplasm) (2AGPA141tipp)
   2-tetradec-7-enoyl-sn-glycerol 3-phosphate [periplasm] → 2-tetradec-7-enoyl-sn-glycerol 3-phosphate [cytosol]

9. 2-Acyl-sn-glycero-3-phosphatidate (n-C16:1) transporter via facilitated diffusion (periplasm) (2AGPA161tipp)
   2-hexadec-9-enoyl-sn-glycerol 3-phosphate [periplasm] → 2-hexadec-9-enoyl-sn-glycerol 3-phosphate [cytosol]

10. 2-Acyl-sn-glycero-3-phosphoethanolamine (n-C12:0) transporter via facilitated diffusion (periplasm) (2AGPE120tipp)
   2-Acyl-sn-glycero-3-phosphoethanolamine (n-C12:0) [periplasm] → 2-Acyl-sn-glycero-3-phosphoethanolamine (n-C12:0) [cytosol]

11. 2-Acyl-sn-glycero-3-phosphoethanolamine (n-C14:1) transporter via facilitated diffusion (periplasm) (2AGPE141tipp)
   2-Acyl-sn-glycero-3-phosphoethanolamine (n-C14:1) [periplasm] → 2-Acyl-sn-glycero-3-phosphoethanolamine (n-C14:1) [cytosol]

12. 2-Acyl-sn-glycero-3-phosphoethanolamine (n-C16:1) transporter via facilitated diffusion (periplasm) (2AGPE161tipp)
   2-Acyl-sn-glycero-3-phosphoethanolamine (n-C16:1) [periplasm] → 2-Acyl-sn-glycero-3-phosphoethanolamine (n-C16:1) [cytosol]

13. 2-Acyl-sn-glycero-3-phosphoethanolamine (n-C18:0) transporter via facilitated diffusion (periplasm) (2AGPE180tipp)
   2-Acyl-sn-glycero-3-phosphoethanolamine (n-C18:0) [periplasm] → 2-Acyl-sn-glycero-3-phosphoethanolamine (n-C18:0) [cytosol]

14. 2-Acyl-sn-glycero-3-phosphoethanolamine (n-C18:1) transporter via facilitated diffusion (periplasm) (2AGPE181tipp)
   2-Acyl-sn-glycero-3-phosphoethanolamine (n-C18:1) [periplasm] → 2-Acyl-sn-glycero-3-phosphoethanolamine (n-C18:1) [cytosol]

15. 2-Acyl-sn-glycero-3-phosphoglycerol (n-C12:0) transporter via facilitated diffusion (periplasm) (2AGPG120tipp)
   2-Acyl-sn-glycero-3-phosphoglycerol (n-C12:0) [periplasm] → 2-Acyl-sn-glycero-3-phosphoglycerol (n-C12:0) [cytosol]

16. 2-Acyl-sn-glycero-3-phosphoglycerol (n-C14:0) transporter via facilitated diffusion (periplasm) (2AGPG140tipp)
   2-Acyl-sn-glycero-3-phosphoglycerol (n-C14:0) [periplasm] → 2-Acyl-sn-glycero-3-phosphoglycerol (n-C14:0) [cytosol]

17. 2-Acyl-sn-glycero-3-phosphoglycerol (n-C14:1) transporter via facilitated diffusion (periplasm) (2AGPG141tipp)
   2-Acyl-sn-glycero-3-phosphoglycerol (n-C14:1) [periplasm] → 2-Acyl-sn-glycero-3-phosphoglycerol (n-C14:1) [cytosol]

18. 2-Acyl-sn-glycero-3-phosphoglycerol (n-C16:0) transporter via facilitated diffusion (periplasm) (2AGPG160tipp)
   2-Acyl-sn-glycero-3-phosphoglycerol (n-C16:0) [periplasm] → 2-Acyl-sn-glycero-3-phosphoglycerol (n-C16:0) [cytosol]

19. 2-Acyl-sn-glycero-3-phosphoglycerol (n-C16:1) transporter via facilitated diffusion (periplasm) (2AGPG161tipp)
   2-Acyl-sn-glycero-3-phosphoglycerol (n-C16:1) [periplasm] → 2-Acyl-sn-glycero-3-phosphoglycerol (n-C16:1) [cytosol]

20. 2-Acyl-sn-glycero-3-phosphoglycerol (n-C18:0) transporter via facilitated diffusion (periplasm) (2AGPG180tipp)
   2-Acyl-sn-glycero-3-phosphoglycerol (n-C18:0) [periplasm] → 2-Acyl-sn-glycero-3-phosphoglycerol (n-C18:0) [cytosol]

21. 2-Acyl-sn-glycero-3-phosphoglycerol (n-C18:1) transporter via facilitated diffusion (periplasm) (2AGPG181tipp)
   2-Acyl-sn-glycero-3-phosphoglycerol (n-C18:1) [periplasm] → 2-Acyl-sn-glycero-3-phosphoglycerol (n-C18:1) [cytosol]

22. 2-oxobutanoate transport out via proton symport (periplasm) (2OBUTt2ipp)
   2-Oxobutanoate [periplasm] + H+ [periplasm] → 2-Oxobutanoate [cytosol] + H+ [cytosol]

23. 4 hydroxyphenylacetate transport in via proton symport periplasm (4HOXPACt2pp_1)
   4 Hydroxyphenylacetic acid C8H8O3 [periplasm] + H+ [periplasm] → 4 Hydroxyphenylacetic acid C8H8O3 [cytosol] + H+ [cytosol]

24. 4 Oxopentanoate transport via Na symport (4OXPTNtpp)
   4 Oxopentanoate [periplasm] + Sodium [periplasm] → 4 Oxopentanoate [cytosol] + Sodium [cytosol]

25. N-Acetyl-D-glucosamine transport via PEP:Pyr PTS  (periplasm) (ACGAptspp)
   N-Acetyl-D-glucosamine [periplasm] + Phosphoenolpyruvate [cytosol] → N-Acetyl-D-glucosamine 6-phosphate [cytosol] + Pyruvate [cytosol]
   Genes: IEIDKBMP_01890 or (IEIDKBMP_01890 and IEIDKBMP_01891) or (IEIDKBMP_01890 and IEIDKBMP_03848) or (IEIDKBMP_03848 and IEIDKBMP_03849) or (IEIDKBMP_01890 and IEIDKBMP_01891 and IEIDKBMP_03848)

26. N-acetyl-D-mannosamine transport via PTS  (periplasm) (ACMANAptspp)
   N-Acetyl-D-mannosamine [periplasm] + Phosphoenolpyruvate [cytosol] → N-Acetyl-D-mannosamine 6-phosphate [cytosol] + Pyruvate [cytosol]
   Genes: IEIDKBMP_03848

27. N-acetylneuraminate proton symport (periplasm) (ACNAMt2pp)
   N-Acetylneuraminate [periplasm] + H+ [periplasm] → N-Acetylneuraminate [cytosol] + H+ [cytosol]
   Genes: IEIDKBMP_01197 or IEIDKBMP_03086

28. O-Acetyl-L-serine export via facilitated transport (ACSERtpp)
   O-Acetyl-L-serine [cytosol] → O-Acetyl-L-serine [periplasm]
   Genes: IEIDKBMP_00794 or IEIDKBMP_01722 or IEIDKBMP_03457 or IEIDKBMP_05741

29. Acetate reversible transport via proton symport (periplasm) (ACt2rpp)
   Acetate [periplasm] + H+ [periplasm] → Acetate [cytosol] + H+ [cytosol]
   Genes: IEIDKBMP_03551

30. Acetate transport in via proton symport (ACt5pp)
   Acetate [periplasm] + 2 H+ [periplasm] → Acetate [cytosol] + 2 H+ [cytosol]
   Genes: IEIDKBMP_00590

31. Adenine transport via proton symport (reversible) (periplasm) (ADEt2rpp)
   Adenine [periplasm] + H+ [periplasm] → Adenine [cytosol] + H+ [cytosol]
   Genes: IEIDKBMP_05718

32. AEP transport via ABC system periplasm (AEPabcpp)
   2-Aminoethylphosphonate [periplasm] + ATP [cytosol] + H2O [cytosol] → 2-Aminoethylphosphonate [cytosol] + ADP [cytosol] + H+ [cytosol] + Phosphate [cytosol]
   Genes: IEIDKBMP_01192 or IEIDKBMP_04084 or (IEIDKBMP_04469 and IEIDKBMP_04470)

33. D-alanyl-D-alanine (DalaDala) transport via ABC system (periplasm) (ALAALAabcpp)
   D-Alanyl-D-alanine [periplasm] + ATP [cytosol] + H2O [cytosol] → ADP [cytosol] + D-Alanyl-D-alanine [cytosol] + H+ [cytosol] + Phosphate [cytosol]
   Genes: (IEIDKBMP_00579 and IEIDKBMP_04253 and IEIDKBMP_04254) or (IEIDKBMP_00783 and IEIDKBMP_01522 and IEIDKBMP_04168) or (IEIDKBMP_00579 and IEIDKBMP_04253 and IEIDKBMP_04254 and IEIDKBMP_04255) or (IEIDKBMP_00783 and IEIDKBMP_01522 and IEIDKBMP_01523 and IEIDKBMP_03339) or (IEIDKBMP_00576 and IEIDKBMP_00783 and IEIDKBMP_01523 and IEIDKBMP_01524 and IEIDKBMP_04168) or (IEIDKBMP_00782 and IEIDKBMP_00783 and IEIDKBMP_01522 and IEIDKBMP_01523 and IEIDKBMP_01524) or (IEIDKBMP_00783 and IEIDKBMP_01522 and IEIDKBMP_01523 and IEIDKBMP_01524 and IEIDKBMP_03339) or (IEIDKBMP_00783 and IEIDKBMP_01522 and IEIDKBMP_01523 and IEIDKBMP_01524 and IEIDKBMP_04168) or (IEIDKBMP_00783 and IEIDKBMP_01523 and IEIDKBMP_01524 and IEIDKBMP_01709 and IEIDKBMP_04168)

34. L-alanine transport in via proton symport (periplasm) (ALAt2pp)
   L-Alanine [periplasm] + H+ [periplasm] → L-Alanine [cytosol] + H+ [cytosol]
   Genes: IEIDKBMP_01117 or IEIDKBMP_05519

35. D-allose transport via ABC system (periplasm) (ALLabcpp)
   D-Allose [periplasm] + ATP [cytosol] + H2O [cytosol] → ADP [cytosol] + D-Allose [cytosol] + H+ [cytosol] + Phosphate [cytosol]
   Genes: IEIDKBMP_02035 and IEIDKBMP_05033

36. Arbutin transport via PEP:Pyr PTS (periplasm) (ARBTptspp)
   Arbutin [periplasm] + Phosphoenolpyruvate [cytosol] → Arbutin 6-phosphate [cytosol] + Pyruvate [cytosol]
   Genes: IEIDKBMP_03848 or (IEIDKBMP_00733 and IEIDKBMP_03848) or (IEIDKBMP_02687 and IEIDKBMP_03848)

37. L-arginine transport via ABC system (periplasm) (ARGabcpp), EC 3.6.3.21
   L-Arginine [periplasm] + ATP [cytosol] + H2O [cytosol] → ADP [cytosol] + L-Arginine [cytosol] + H+ [cytosol] + Phosphate [cytosol]
   Genes: IEIDKBMP_04106 or IEIDKBMP_04155

38. Arginine/ornithine antiporter (periplasm) (ARGORNt7pp)
   L-Arginine [periplasm] + Ornithine [cytosol] ⇌ L-Arginine [cytosol] + Ornithine [periplasm]
   Genes: IEIDKBMP_05110

39. Ornithine transport via ABC system (periplasm) (ORNabcpp), EC 3.6.3.21
   ATP [cytosol] + H2O [cytosol] + Ornithine [periplasm] → ADP [cytosol] + H+ [cytosol] + Ornithine [cytosol] + Phosphate [cytosol]
   Genes: IEIDKBMP_04155

40. L-ascorbate transport via PEP:Pyr PTS (periplasm) (ASCBptspp)
   L-Ascorbate [periplasm] + Phosphoenolpyruvate [cytosol] → L-ascorbate-6-phosphate [cytosol] + Pyruvate [cytosol]
   Genes: IEIDKBMP_03848

41. Arsenite transporter via sodium antiport (periplasm) (ASO3t4pp)
   Arsenite [cytosol] + Sodium [periplasm] → Arsenite [periplasm] + Sodium [cytosol]
   Genes: IEIDKBMP_04268

42. Aspartate transport via proton symport (2 H) (periplasm) (ASPt2_2pp)
   L-Aspartate [periplasm] + 2 H+ [periplasm] → L-Aspartate [cytosol] + 2 H+ [cytosol]
   Genes: IEIDKBMP_00590

43. Beta-alanine transport in via proton symport (periplasm) (BALAt2pp)
   Beta-Alanine [periplasm] + H+ [periplasm] → Beta-Alanine [cytosol] + H+ [cytosol]
   Genes: IEIDKBMP_01117 or IEIDKBMP_05519

44. Bicarbonate transport via ABC system (periplasm) (BCT1_syn)
   ATP [cytosol] + H2O [cytosol] + Bicarbonate [periplasm] → ADP [cytosol] + H+ [cytosol] + Bicarbonate [cytosol] + Phosphate [cytosol]
   Genes: IEIDKBMP_00058

45. Butanol transport via proton symport (periplasm) (BTOHt2rpp)
   Butanol [periplasm] + H+ [periplasm] → Butanol [cytosol] + H+ [cytosol]

46. Butanesulfonate transport via ABC system (periplasm) (BUTSO3abcpp)
   ATP [cytosol] + Butanesulfonate [periplasm] + H2O [cytosol] → ADP [cytosol] + Butanesulfonate [cytosol] + H+ [cytosol] + Phosphate [cytosol]
   Genes: IEIDKBMP_00058 or IEIDKBMP_02650 or IEIDKBMP_03954 or IEIDKBMP_03955 or (IEIDKBMP_00058 and IEIDKBMP_00059) or (IEIDKBMP_03954 and IEIDKBMP_03955) or (IEIDKBMP_03954 and IEIDKBMP_03955 and IEIDKBMP_03956)

47. Butyrate transport via proton symport, reversible (periplasm) (BUTt2rpp)
   Butyrate (n-C4:0) [periplasm] + H+ [periplasm] → Butyrate (n-C4:0) [cytosol] + H+ [cytosol]

48. Benzyl alcohol transport in via proton symport (periplasm) (BZALCt2pp)
   Benzyl alcohol [periplasm] + H+ [periplasm] → Benzyl alcohol [cytosol] + H+ [cytosol]

49. Benzaldehyde transport in via proton symport (periplasm) (BZALt2pp)
   Benzaldehyde [periplasm] + H+ [periplasm] → Benzaldehyde [cytosol] + H+ [cytosol]

50. Benzoate transport in via proton symport  2H (BZt2_pp)
   Benzoate [periplasm] + 2 H+ [periplasm] → Benzoate [cytosol] + 2 H+ [cytosol]
   Genes: IEIDKBMP_00590

51. Catechol transport via diffusion   periplasm (CATECHOLtpp)
   Catechol [periplasm] ⇌ Catechol [cytosol]

52. Cadmium (Cd+2) transport out via proton antiport (periplasm) (CD2t4pp)
   Cadmium [cytosol] + H+ [periplasm] + Potassium [periplasm] → Cadmium [periplasm] + H+ [cytosol] + Potassium [cytosol]
   Genes: IEIDKBMP_00155 or IEIDKBMP_04646 or (IEIDKBMP_00155 and IEIDKBMP_02513) or (IEIDKBMP_02513 and IEIDKBMP_04646)

53. Cellobiose transport via PEPPyr PTS (CELBpts)
   Cellobiose [extracellular space] + Phosphoenolpyruvate [cytosol] → 6-Phospho-beta-D-glucosyl-(1,4)-D-glucose [cytosol] + Pyruvate [cytosol]
   Genes: IEIDKBMP_03848 or IEIDKBMP_05686 or (IEIDKBMP_03221 and IEIDKBMP_03222)

54. L-Cysteinylglycine (Cys-Gly) transport via ABC system (periplasm) (CGLYabcpp)
   ATP [cytosol] + Cys Gly [periplasm] + H2O [cytosol] → ADP [cytosol] + Cys Gly [cytosol] + H+ [cytosol] + Phosphate [cytosol]
   Genes: (IEIDKBMP_00783 and IEIDKBMP_01522 and IEIDKBMP_04168) or (IEIDKBMP_00783 and IEIDKBMP_01522 and IEIDKBMP_01523 and IEIDKBMP_03339) or (IEIDKBMP_00576 and IEIDKBMP_00783 and IEIDKBMP_01523 and IEIDKBMP_01524 and IEIDKBMP_04168) or (IEIDKBMP_00782 and IEIDKBMP_00783 and IEIDKBMP_01522 and IEIDKBMP_01523 and IEIDKBMP_01524) or (IEIDKBMP_00783 and IEIDKBMP_01522 and IEIDKBMP_01523 and IEIDKBMP_01524 and IEIDKBMP_03339) or (IEIDKBMP_00783 and IEIDKBMP_01522 and IEIDKBMP_01523 and IEIDKBMP_01524 and IEIDKBMP_04168) or (IEIDKBMP_00783 and IEIDKBMP_01523 and IEIDKBMP_01524 and IEIDKBMP_01709 and IEIDKBMP_04168)

55. Chitobiose transport via PEP:Pyr PTS (periplasm) (CHTBSptspp)
   N,N'-diacetylchitobiose [periplasm] + Phosphoenolpyruvate [cytosol] → Diacetylchitobiose-6-phosphate [cytosol] + Pyruvate [cytosol]
   Genes: IEIDKBMP_03848

56. Chloramphenicol transport via diffusion  periplasm to cytosol (CMt2ppi)
   Chloramphenicol [periplasm] → Chloramphenicol [cytosol]

57. CO2 transporter via diffusion (periplasm) (CO2tpp)
   CO2 [periplasm] ⇌ CO2 [cytosol]
   Genes: none (spontaneous)

58. Cobalt transport out via proton antiporter (periplasm) (COBALTt4pp)
   Co2+ [cytosol] + H+ [periplasm] + Potassium [periplasm] → Co2+ [periplasm] + H+ [cytosol] + Potassium [cytosol]
   Genes: IEIDKBMP_00155 or IEIDKBMP_04646 or (IEIDKBMP_00155 and IEIDKBMP_02513) or (IEIDKBMP_02513 and IEIDKBMP_04646)

59. Cytosine transport in via proton symport (periplasm) (CSNt2pp)
   Cytosine [periplasm] + H+ [periplasm] → Cytosine [cytosol] + H+ [cytosol]
   Genes: IEIDKBMP_02400

60. Copper transport via ABC system (periplasm) (CUabcpp), EC 3.6.3.4
   ATP [cytosol] + Copper [periplasm] + H2O [cytosol] → ADP [cytosol] + Copper [cytosol] + H+ [cytosol] + Phosphate [cytosol]
   Genes: IEIDKBMP_03715

61. Cyanate transport via proton symport  periplasm (CYANt2pp)
   Hydrogen cyanide [periplasm] + H+ [periplasm] → Hydrogen cyanide [cytosol] + H+ [cytosol]
   Genes: IEIDKBMP_05276

62. Cytidine transport in via proton symport (periplasm) (CYTDt2pp)
   Cytidine [periplasm] + H+ [periplasm] → Cytidine [cytosol] + H+ [cytosol]

63. Co transport via diffusion (periplasm to cytosol) (Cotpp)
   Carbon monoxide [periplasm] ⇌ Carbon monoxide [cytosol]
   Genes: none (spontaneous)

64. Deoxyadenosine transport in via proton symport (periplasm) (DADNt2pp)
   Deoxyadenosine [periplasm] + H+ [periplasm] → Deoxyadenosine [cytosol] + H+ [cytosol]

65. D-alanine transport in via proton symport (periplasm) (DALAt2pp)
   D-Alanine [periplasm] + H+ [periplasm] → D-Alanine [cytosol] + H+ [cytosol]
   Genes: IEIDKBMP_01117 or IEIDKBMP_05519

66. M-diaminopimelic acid ABC transport (periplasm) (DAPabcpp)
   Meso-2,6-Diaminoheptanedioate [periplasm] + ATP [cytosol] + H2O [cytosol] → Meso-2,6-Diaminoheptanedioate [cytosol] + ADP [cytosol] + H+ [cytosol] + Phosphate [cytosol]
   Genes: IEIDKBMP_05051

67. Deoxycytidine transport in via proton symport (periplasm) (DCYTt2pp)
   Deoxycytidine [periplasm] + H+ [periplasm] → Deoxycytidine [cytosol] + H+ [cytosol]

68. 2-dehydro-3-deoxy-D-gluconate transport via proton symport, reversible (periplasm) (DDGLCNt2rpp)
   2-Dehydro-3-deoxy-D-gluconate [periplasm] + H+ [periplasm] → 2-Dehydro-3-deoxy-D-gluconate [cytosol] + H+ [cytosol]
   Genes: IEIDKBMP_05652

69. Deoxyinosine transport in via proton symport (periplasm) (DINSt2pp)
   Deoxyinosine [periplasm] + H+ [periplasm] → Deoxyinosine [cytosol] + H+ [cytosol]

70. D-serine transport in via proton symport (periplasm) (DSERt2pp)
   H+ [periplasm] + D-Serine [periplasm] → H+ [cytosol] + D-Serine [cytosol]
   Genes: IEIDKBMP_01117 or IEIDKBMP_05519

71. Deoxyuridine transport in via proton symport (periplasm) (DURIt2pp)
   Deoxyuridine [periplasm] + H+ [periplasm] → Deoxyuridine [cytosol] + H+ [cytosol]

72. 1-deoxy-d-xyluose transport (DXYLUDtpp)
   1-deoxy-D-xylulose [periplasm] + H+ [periplasm] → 1-deoxy-D-xylulose [cytosol] + H+ [cytosol]

73. Ethanesulfonate transport via ABC system (periplasm) (ETHSO3abcpp)
   ATP [cytosol] + Ethanesulfonate [periplasm] + H2O [cytosol] → ADP [cytosol] + Ethanesulfonate [cytosol] + H+ [cytosol] + Phosphate [cytosol]
   Genes: IEIDKBMP_02650 or IEIDKBMP_03954 or IEIDKBMP_03955 or (IEIDKBMP_00058 and IEIDKBMP_00059) or (IEIDKBMP_03954 and IEIDKBMP_03955) or (IEIDKBMP_03954 and IEIDKBMP_03955 and IEIDKBMP_03956)

74. Ethanol reversible transport via diffusion (periplasm) (ETOHtrpp)
   Ethanol [periplasm] ⇌ Ethanol [cytosol]
   Genes: none (spontaneous)

75. Fatty-acid--CoA ligase (isobutanoate transport via vectoral Co-A coupling) (FACOAL40It2pp)
   ATP [cytosol] + CoA [cytosol] + H+ [periplasm] + Isobutyrate [periplasm] → AMP [cytosol] + H+ [cytosol] + Isobutyryl-CoA [cytosol] + Diphosphate [cytosol]

76. Fatty-acid--CoA ligase (isovalerate transport via vectoral Co-A coupling) (FACOAL50It2pp)
   3-Methylbutanoic acid [periplasm] + ATP [cytosol] + CoA [cytosol] + H+ [periplasm] → AMP [cytosol] + H+ [cytosol] + Isovaleryl-CoA [cytosol] + Diphosphate [cytosol]

77. Fatty-acid--CoA ligase (pentanoate / valerate transport via vectoral Co-A coupling) (FACOAL50t2pp)
   ATP [cytosol] + CoA [cytosol] + H+ [periplasm] + Pentanoate [periplasm] → AMP [cytosol] + H+ [cytosol] + Diphosphate [cytosol] + Pentanoyl-CoA [cytosol]

78. FAD transporter, periplasm (FADt)
   FAD [cytosol] → FAD [periplasm]
   Genes: IEIDKBMP_00074

79. Formaldehyde transport via diffusion (periplasm) (FALDtpp)
   Formaldehyde [periplasm] ⇌ Formaldehyde [cytosol]
   Genes: none (spontaneous)

80. Ferribactin  ABC system  cytoplasm to periplasm (FBACabcpp)
   ATP [cytosol] + Ferribactin Pputida KT2440 specific [cytosol] + H2O [cytosol] → ADP [cytosol] + Ferribactin Pputida KT2440 specific [periplasm] + H+ [cytosol] + Phosphate [cytosol]

81. Iron (III) transport via ABC system (GTP) (periplasm) (FE3Gabcpp)
   Iron (Fe3+) [periplasm] + GTP [cytosol] + H2O [cytosol] → Iron (Fe3+) [cytosol] + GDP [cytosol] + H+ [cytosol] + Phosphate [cytosol]
   Genes: IEIDKBMP_02864

82. Enterochelin transport2 via ABC system periplasm (FEENTER2tpp)
   ATP [cytosol] + Enterochelin [cytosol] + H2O [cytosol] → ADP [cytosol] + Enterochelin [periplasm] + H+ [cytosol] + Phosphate [cytosol]
   Genes: IEIDKBMP_00772 or IEIDKBMP_01781

83. Enterochelin transport (secretion) (FEENTERtpp)
   Enterochelin [cytosol] + H+ [periplasm] → Enterochelin [periplasm] + H+ [cytosol]
   Genes: IEIDKBMP_05800

84. FMN transporter, periplasm (FMNt)
   FMN C17H19N4O9P [cytosol] → FMN C17H19N4O9P [periplasm]
   Genes: IEIDKBMP_00074

85. Formate transport via diffusion (cytoplasm to periplasm) (FORtppi)
   Formate [cytosol] → Formate [periplasm]

86. Oxalate:Formate antiporter (periplasm) (OXFOt4pp)
   Formate [cytosol] + Oxalate [periplasm] ⇌ Formate [periplasm] + Oxalate [cytosol]
   Genes: IEIDKBMP_03791

87. Fructose transport via PEP:Pyr PTS (f6p generating) (periplasm) (FRUpts2pp)
   D-Fructose [periplasm] + Phosphoenolpyruvate [cytosol] → D-Fructose 6-phosphate [cytosol] + Pyruvate [cytosol]
   Genes: IEIDKBMP_03848

88. D-fructose transport via PEP:Pyr PTS (periplasm) (FRUptspp)
   D-Fructose [periplasm] + Phosphoenolpyruvate [cytosol] → D-Fructose 1-phosphate [cytosol] + Pyruvate [cytosol]
   Genes: IEIDKBMP_03848

89. Fumarate transport via diffusion in (periplasm) (FUMt1pp)
   Fumarate [periplasm] ⇌ Fumarate [cytosol]

90. Fumarate transport via proton symport (2 H) (periplasm) (FUMt2_2pp)
   Fumarate [periplasm] + 2 H+ [periplasm] → Fumarate [cytosol] + 2 H+ [cytosol]
   Genes: IEIDKBMP_00590

91. Sn-glycerol-3-phosphocholine transport via ABC system (periplasm) (G3PCabcpp)
   ATP [cytosol] + Sn-Glycero-3-phosphocholine [periplasm] + H2O [cytosol] → ADP [cytosol] + Sn-Glycero-3-phosphocholine [cytosol] + H+ [cytosol] + Phosphate [cytosol]
   Genes: (IEIDKBMP_01621 and IEIDKBMP_04456) or (IEIDKBMP_01621 and IEIDKBMP_03915 and IEIDKBMP_05307)

92. Sn-glycerol-3-phosphoethanolamine transport via ABC system (periplasm) (G3PEabcpp)
   ATP [cytosol] + Sn-Glycero-3-phosphoethanolamine [periplasm] + H2O [cytosol] → ADP [cytosol] + Sn-Glycero-3-phosphoethanolamine [cytosol] + H+ [cytosol] + Phosphate [cytosol]
   Genes: (IEIDKBMP_01621 and IEIDKBMP_04456) or (IEIDKBMP_01621 and IEIDKBMP_03915 and IEIDKBMP_05307)

93. Sn-glycerol-3-phosphoglycerol transport via ABC system (periplasm) (G3PGabcpp)
   ATP [cytosol] + Glycerophosphoglycerol [periplasm] + H2O [cytosol] → ADP [cytosol] + Glycerophosphoglycerol [cytosol] + H+ [cytosol] + Phosphate [cytosol]
   Genes: (IEIDKBMP_01621 and IEIDKBMP_04456) or (IEIDKBMP_01621 and IEIDKBMP_03915 and IEIDKBMP_05307)

94. Sn-glycerol-3-phosphoethanolamine transport via ABC system (periplasm) (G3PIabcpp)
   ATP [cytosol] + Sn-Glycero-3-phospho-1-inositol [periplasm] + H2O [cytosol] → ADP [cytosol] + Sn-Glycero-3-phospho-1-inositol [cytosol] + H+ [cytosol] + Phosphate [cytosol]
   Genes: (IEIDKBMP_01621 and IEIDKBMP_04456) or (IEIDKBMP_01621 and IEIDKBMP_03915 and IEIDKBMP_05307)

95. Sn-glycerol-3-phosphoserine transport via ABC system (periplasm) (G3PSabcpp)
   ATP [cytosol] + Glycerophosphoserine [periplasm] + H2O [cytosol] → ADP [cytosol] + Glycerophosphoserine [cytosol] + H+ [cytosol] + Phosphate [cytosol]
   Genes: (IEIDKBMP_01621 and IEIDKBMP_04456) or (IEIDKBMP_01621 and IEIDKBMP_03915 and IEIDKBMP_05307)

96. L-galactonate transport via proton symport (periplasm) (GALCTNLt2pp)
   L-Galactonate [periplasm] + H+ [periplasm] → L-Galactonate [cytosol] + H+ [cytosol]

97. Galactitol transport via PEP:Pyr PTS (periplasm) (GALTptspp)
   Galactitol [periplasm] + Phosphoenolpyruvate [cytosol] → Galactitol 1-phosphate [cytosol] + Pyruvate [cytosol]
   Genes: IEIDKBMP_03848

98. D-galacturonate transport via proton symport, reversible (periplasm) (GALURt2rpp)
   D-Galacturonate [periplasm] + H+ [periplasm] → D-Galacturonate [cytosol] + H+ [cytosol]
   Genes: IEIDKBMP_00841 or IEIDKBMP_01465

99. D-galactose transport via ABC system (periplasm) (GALabcpp), EC 3.6.3.17
   ATP [cytosol] + D-Galactose [periplasm] + H2O [cytosol] → ADP [cytosol] + D-Galactose [cytosol] + H+ [cytosol] + Phosphate [cytosol]
   Genes: IEIDKBMP_04140 or IEIDKBMP_04382 or (IEIDKBMP_04139 and IEIDKBMP_04140)

100. D-glucosamine transport via PEP:Pyr PTS (periplasm) (GAMptspp)
   D-Glucosamine [periplasm] + Phosphoenolpyruvate [cytosol] → D-Glucosamine 6-phosphate [cytosol] + Pyruvate [cytosol]
   Genes: IEIDKBMP_03848

101. D-gluconate transport via proton symport, reversible (periplasm) (GLCNt2rpp)
   D-Gluconate [periplasm] + H+ [periplasm] → D-Gluconate [cytosol] + H+ [cytosol]
   Genes: IEIDKBMP_03316

102. D-glucuronate transport via proton symport, reversible (periplasm) (GLCURt2rpp)
   D-Glucuronate [periplasm] + H+ [periplasm] → D-Glucuronate [cytosol] + H+ [cytosol]
   Genes: IEIDKBMP_00841 or IEIDKBMP_01465 or IEIDKBMP_05652

103. D-glucose transport via ABC system (periplasm) (GLCabcpp), EC 3.6.3.17
   ATP [cytosol] + D-Glucose [periplasm] + H2O [cytosol] → ADP [cytosol] + D-Glucose [cytosol] + H+ [cytosol] + Phosphate [cytosol]
   Genes: IEIDKBMP_04140 or (IEIDKBMP_04139 and IEIDKBMP_04140) or (IEIDKBMP_03592 and IEIDKBMP_03617 and IEIDKBMP_05307)

104. D-glucose transport via PEP:Pyr PTS (periplasm) (GLCptspp)
   D-Glucose [periplasm] + Phosphoenolpyruvate [cytosol] → D-Glucose 6-phosphate [cytosol] + Pyruvate [cytosol]
   Genes: IEIDKBMP_01891 or IEIDKBMP_03848 or (IEIDKBMP_01890 and IEIDKBMP_01891) or (IEIDKBMP_01891 and IEIDKBMP_03848) or (IEIDKBMP_01890 and IEIDKBMP_01891 and IEIDKBMP_03848)

105. L-glutamine transport via ABC system (periplasm) (GLNabcpp), EC 3.6.3.21
   ATP [cytosol] + L-Glutamine [periplasm] + H2O [cytosol] → ADP [cytosol] + L-Glutamine [cytosol] + H+ [cytosol] + Phosphate [cytosol]
   Genes: IEIDKBMP_02529 or IEIDKBMP_04106 or IEIDKBMP_05049 or (IEIDKBMP_04104 and IEIDKBMP_05049)

106. 4-aminobutyrate/glutamate antiport (periplasm) (GLUABUTt7pp)
   4-Aminobutanoate [cytosol] + L-Glutamate [periplasm] ⇌ 4-Aminobutanoate [periplasm] + L-Glutamate [cytosol]

107. Sn-Glycerol 2-phosphate transport via ABC system (periplasm) (GLYC2Pabcpp)
   ATP [cytosol] + Glycerol 2-phosphate [periplasm] + H2O [cytosol] → ADP [cytosol] + Glycerol 2-phosphate [cytosol] + H+ [cytosol] + Phosphate [cytosol]
   Genes: IEIDKBMP_01621 and IEIDKBMP_03915 and IEIDKBMP_05307

108. Sn-Glycerol 3-phosphate transport via ABC system (periplasm) (GLYC3Pabcpp), EC 3.6.3.20
   ATP [cytosol] + Glycerol 3-phosphate [periplasm] + H2O [cytosol] → ADP [cytosol] + Glycerol 3-phosphate [cytosol] + H+ [cytosol] + Phosphate [cytosol]
   Genes: (IEIDKBMP_01621 and IEIDKBMP_04456) or (IEIDKBMP_01621 and IEIDKBMP_03915 and IEIDKBMP_05307)

109. Glycerol-3-phosphate : phosphate antiporter (periplasm) (GLYC3Pt6pp)
   Glycerol 3-phosphate [periplasm] + Phosphate [cytosol] → Glycerol 3-phosphate [cytosol] + Phosphate [periplasm]
   Genes: IEIDKBMP_03517

110. Glycerol transport via channel (periplasm) (GLYCtpp)
   Glycerol [cytosol] ⇌ Glycerol [periplasm]
   Genes: none (spontaneous)

111. Glycine transport in via proton symport (periplasm) (GLYt2pp)
   Glycine [periplasm] + H+ [periplasm] → Glycine [cytosol] + H+ [cytosol]
   Genes: IEIDKBMP_01117 or IEIDKBMP_05519

112. Guanosine transport out via proton antiport (periplasm) (GSNt3pp)
   Guanosine [cytosol] + H+ [periplasm] → Guanosine [periplasm] + H+ [cytosol]
   Genes: IEIDKBMP_03141

113. Guanine transport in via proton symport (periplasm) (GUAt2pp)
   Guanine [periplasm] + H+ [periplasm] → Guanine [cytosol] + H+ [cytosol]
   Genes: IEIDKBMP_05718

114. Guanine transport via diffusion (periplasm) (GUAtpp)
   Guanine [periplasm] ⇌ Guanine [cytosol]
   Genes: IEIDKBMP_05285

115. 3-hydroxycinnamic acid transport via proton symport, reversible (periplasm) (HCINNMt2rpp)
   3-hydroxycinnamic acid [periplasm] + H+ [periplasm] → 3-hydroxycinnamic acid [cytosol] + H+ [cytosol]
   Genes: IEIDKBMP_04600 or IEIDKBMP_04756

116. L-histidine transport via ABC system (periplasm) (HISabcpp), EC 3.6.3.21
   ATP [cytosol] + H2O [cytosol] + L-Histidine [periplasm] → ADP [cytosol] + H+ [cytosol] + L-Histidine [cytosol] + Phosphate [cytosol]
   Genes: IEIDKBMP_04155

117. L-histidine reversible transport via proton symport (periplasm) (HISt2rpp)
   H+ [periplasm] + L-Histidine [periplasm] → H+ [cytosol] + L-Histidine [cytosol]
   Genes: IEIDKBMP_01117

118. 3-(3-hydroxyphenyl)propionate transport via proton symport, reversible (periplasm) (HPPPNt2rpp)
   3-(3-hydroxy-phenyl)propionate [periplasm] + H+ [periplasm] → 3-(3-hydroxy-phenyl)propionate [cytosol] + H+ [cytosol]
   Genes: IEIDKBMP_04600 or IEIDKBMP_04756

119. Hypoxanthine transport in via proton symport (periplasm) (HXANt2pp)
   H+ [periplasm] + Hypoxanthine [periplasm] → H+ [cytosol] + Hypoxanthine [cytosol]
   Genes: IEIDKBMP_05718

120. Hypoxanthine transport (periplasm) (HYXNtpp)
   Hypoxanthine [periplasm] ⇌ Hypoxanthine [cytosol]

121. L-isoleucine transport out via proton antiport (periplasm) (ILEt3pp)
   H+ [periplasm] + L-Isoleucine [cytosol] → H+ [cytosol] + L-Isoleucine [periplasm]
   Genes: IEIDKBMP_00624

122. Isethionate transport via ABC system (periplasm) (ISETACabcpp)
   ATP [cytosol] + H2O [cytosol] + Isethionic acid [periplasm] → ADP [cytosol] + H+ [cytosol] + Isethionic acid [cytosol] + Phosphate [cytosol]
   Genes: IEIDKBMP_00058 or IEIDKBMP_02650 or IEIDKBMP_03954 or IEIDKBMP_03955 or (IEIDKBMP_00058 and IEIDKBMP_00059) or (IEIDKBMP_03954 and IEIDKBMP_03955) or (IEIDKBMP_03954 and IEIDKBMP_03955 and IEIDKBMP_03956)

123. L-cysteate transport via ABC system (periplasm) (LCYSTabcpp)
   L-Cysteate [periplasm] + ATP [cytosol] + H2O [cytosol] → L-Cysteate [cytosol] + ADP [cytosol] + H+ [cytosol] + Phosphate [cytosol]
   Genes: IEIDKBMP_02650 or (IEIDKBMP_00058 and IEIDKBMP_00059)

124. L-leucine transport out via proton antiport (periplasm) (LEUt3pp)
   H+ [periplasm] + L-Leucine [cytosol] → H+ [cytosol] + L-Leucine [periplasm]
   Genes: IEIDKBMP_00624 or IEIDKBMP_01119

125. D-Malate transport via proton symport (2 H) (periplasm) (MALDt2_2pp)
   2 H+ [periplasm] + D-Malate [periplasm] → 2 H+ [cytosol] + D-Malate [cytosol]
   Genes: IEIDKBMP_00590

126. Maltohexaose transport via ABC system (periplasm) (MALTHXabcpp)
   ATP [cytosol] + H2O [cytosol] + Maltohexaose [periplasm] → ADP [cytosol] + H+ [cytosol] + Maltohexaose [cytosol] + Phosphate [cytosol]
   Genes: IEIDKBMP_00380 or IEIDKBMP_05307 or (IEIDKBMP_04626 and IEIDKBMP_05307)

127. Maltose transport via ABC system (periplasm) (MALTabcpp), EC 3.6.3.19
   ATP [cytosol] + H2O [cytosol] + Maltose [periplasm] → ADP [cytosol] + H+ [cytosol] + Maltose [cytosol] + Phosphate [cytosol]
   Genes: IEIDKBMP_00380 or IEIDKBMP_05307 or (IEIDKBMP_04626 and IEIDKBMP_05307)

128. Maltose transport via PEP:Pyr PTS (periplasm) (MALTptspp)
   Maltose [periplasm] + Phosphoenolpyruvate [cytosol] → Maltose 6'-phosphate [cytosol] + Pyruvate [cytosol]
   Genes: IEIDKBMP_01891 or (IEIDKBMP_01891 and IEIDKBMP_03848)